Model Exported from COBRA Toolbox (jensenlab/BacterAI), a genome-scale metabolic model of an organism or community that the file does not name: subsystems with one or two reactions
The model file names no subsystems; reactions are grouped by the subsystem or pathway that their identifiers have in BiGG, VMH, KEGG or MetaCyc, so a group may be only a fragment of its pathway.

(aminomethyl)phosphonate degradation
- H2O + PPi → 2 Phosphate + H+ in the cytosol. Pyrophosphate phosphohydrolase (EC 3.6.1.1), encoded by DK181_RS08735.

Riboflavin metabolism
- ATP + Riboflavin → ADP + FMN in the cytosol. ATP:riboflavin 5'-phosphotransferase (EC 2.7.1.26), encoded by DK181_RS04260.
- ATP + FMN → PPi + FAD in the cytosol. ATP:FMN adenylyltransferase (EC 2.7.7.2), encoded by DK181_RS04260.

Phenylalanine metabolism
- NAD + CoA + Acetaldehyde ⇌ NADH + Acetyl-CoA + H+ in the cytosol. acetaldehyde:NAD+ oxidoreductase (CoA-acetylating) (EC 1.2.1.10), encoded by DK181_RS09620.
- L-Glutamate + Phenylpyruvate ⇌ 2-Oxoglutarate + L-Phenylalanine in the cytosol. L-Phenylalanine:2-oxoglutarate aminotransferase (EC 2.6.1.9), encoded by DK181_RS06250.

Taurine and hypotaurine metabolism
- ATP + Acetate ⇌ ADP + Acetylphosphate in the cytosol. ATP:acetate phosphotransferase (EC 2.7.2.1), encoded by DK181_RS00965.
- CoA + Acetylphosphate ⇌ Phosphate + Acetyl-CoA in the cytosol. Acetyl-CoA:orthophosphate acetyltransferase (EC 2.3.1.8), encoded by DK181_RS05750.

Pentose and glucuronate interconversions
- UTP + Glucose-1-phosphate ⇌ PPi + UDP-glucose in the cytosol. UTP:alpha-D-glucose-1-phosphate uridylyltransferase (EC 2.7.7.9), encoded by DK181_RS09910.

D-Alanine metabolism
- L-Alanine ⇌ D-Alanine in the cytosol. L-Alanine racemase (EC 5.1.1.1), encoded by DK181_RS02245.
- ATP + 2 D-Alanine → ADP + Phosphate + H+ + Ala-Ala in the cytosol. D-AlanineD-Alanine ligase (ADP-forming) (EC 6.3.2.4), encoded by DK181_RS03450.

Ubiquinone and other terpenoid-quinone biosynthesis
- L-Glutamate + p-hydroxyphenylpyruvate ⇌ 2-Oxoglutarate + L-Tyrosine in the cytosol. L-Tyrosine:2-oxoglutarate aminotransferase (EC 2.6.1.9), encoded by DK181_RS06250.

pyruvate fermentation to acetate and lactate I
- NAD + CoA + Pyruvate → NADH + CO2 + Acetyl-CoA in the cytosol. pyruvate:NAD+ 2-oxidoreductase (CoA-acetylating) (EC 1.2.4.1, 2.3.1.12, 1.8.1.4), encoded by DK181_RS03515 and DK181_RS03510 and DK181_RS03520 and DK181_RS03525.

Carbon fixation in photosynthetic organisms
- D-fructose-6-phosphate + Glyceraldehyde3-phosphate ⇌ D-Xylulose5-phosphate + D-Erythrose4-phosphate in the cytosol. D-Fructose 6-phosphate:D-glyceraldehyde-3-phosphate glycolaldehyde (EC 2.2.1.1), encoded by DK181_RS01810.

Synthesis and degradation of ketone bodies
- H2O + Acetyl-CoA + Acetoacetyl-CoA → CoA + H+ + Hydroxymethylglutaryl-CoA in the cytosol. (S)-3-Hydroxy-3-methylglutaryl-CoA acetoacetyl-CoA-lyase (EC 2.3.3.10), encoded by DK181_RS05715.

superpathway of branched chain amino acid biosynthesis
- NADPH + H+ + (S)-2-Acetolactate ⇌ NADP + (R)-2,3-Dihydroxy-isovalerate in the cytosol. (R)-2,3-Dihydroxy-3-methylbutanoate:NADP+ oxidoreductase (isomerizing) (EC 1.1.1.86), encoded by DK181_RS01120.

superpathway of chorismate metabolism
- H2O + GTP → Formate + H+ + 7,8-Dihydroneopterin 3-triphosphate in the cytosol. GTP 7,8-8,9-dihydrolase (EC 3.5.4.16), encoded by DK181_RS05370.

Butirosin and neomycin biosynthesis
- NADPH + FMN + H+ → NADP + FMNH2 in the cytosol. FMNH2:NADP+ oxidoreductase (EC 1.5.1.39), encoded by SSO_Gap5.

Nitrogen metabolism
- H2O + CO2 ⇌ H+ + H2CO3 in the cytosol. Carbonic acid hydro-lyase (EC 4.2.1.1), encoded by DK181_RS01265.

Fatty Acid Degradation
- 2 Acetyl-CoA ⇌ CoA + Acetoacetyl-CoA in the cytosol. Acetyl-CoA:acetyl-CoA C-acetyltransferase (EC 2.3.1.9), encoded by SSO_Gap7.

Aminoacyl-tRNA biosynthesis
- ATP + L-Alanine + tRNA(Ala) → PPi + AMP + H+ + L-Alanyl-tRNA in the cytosol. L-Alanine:tRNA(Ala) ligase (AMP-forming) (EC 6.1.1.7), encoded by DK181_RS07505.
- ATP + L-Methionine + tRNA(Met) → PPi + AMP + H+ + L-Methionyl-tRNA in the cytosol. L-Methionine:tRNAMet ligase (AMP-forming) (EC 6.1.1.10), encoded by DK181_RS08240.

Sulfur metabolism
- 3-phosphoadenylyl sulfate + Reduced thioredoxin ⇌ Adenosine 3-5-bisphosphate + H+ + Sulfite + Oxidized thioredoxin in the cytosol. adenosine 3',5'-bisphosphate,sulfite:oxidized-thioredoxin oxidoreductase (EC 1.8.4.8), encoded by SSO_Gap11.
- 3 NADPH + 3 H+ + Sulfite → 3 H2O + 3 NADP + H2S in the cytosol. hydrogen-sulfide:NADP+ oxidoreductase (EC 1.8.1.2), encoded by SSO_Gap12.

superoxide radicals degradation
- 2 H+ + 2 Superoxide anion → Oxygen + Hydrogen peroxide in the cytosol. Superoxide:superoxide oxidoreductase (EC 1.15.1.1), encoded by DK181_RS03060.

glycerol degradation V
- Phosphoenolpyruvate + Glycerone → Pyruvate + Glycerone-phosphate in the cytosol. Phosphoenolpyruvate:glycerone phosphotransferase (EC 2.7.1.121), encoded by DK181_RS02505 and DK181_RS02500 and DK181_RS02495.

Biomass and maintenance functions
- H2O + ATP → ADP + Phosphate + H+ in the cytosol. ATP maintenance requirement (EC 3.6.1.15, 3.6.1.3, 3.6.1.5), no gene assigned.